One subsystem of Pseudomonas_aeruginosa_M55212_SEED_model (liaochen1988/Source_code_for_Pseudomonas_Metabolomics_Paper), a genome-scale metabolic model of Pseudomonas aeruginosa: 21 reactions and 33 genes.
The model file names no subsystems; reactions are grouped by the subsystem or pathway that their identifiers have in BiGG, VMH, KEGG or MetaCyc, so a group may be only a fragment of its pathway.

1. acetyl CoA L serine O acetyltransferase, EC 2.3.1.30
   Acetyl-CoA + L-Serine -> CoA + O-Acetyl-L-serine  (cytosol_0)
   Genes: fig|287.6624.peg.4887 or fig|287.6624.peg.1284

2. O3 acetyl L serine hydrogen sulfide 2 amino 2 carboxyethyltransferase, EC 2.5.1.47, 2.5.1.65
   H2S + O-Acetyl-L-serine -> Acetate + L-Cysteine  (cytosol_0)
   Genes: (fig|287.6624.peg.2596 or fig|287.6624.peg.4886) or fig|287.6624.peg.3665

3. L Cysteine hydrogen sulfide lyase deaminating pyruvate forming, EC 4.1.99.1, 4.4.1.1, 4.4.1.28
   H2O + L-Cysteine -> NH3 + Pyruvate + H+ + H2S  (cytosol_0)
   Genes: fig|287.6624.peg.433

4. 3-Mercaptopyruvate:cyanide sulfurtransferase, EC 2.8.1.2
   Sulfite + Mercaptopyruvate <-> Pyruvate + H2S2O3  (cytosol_0)
   Genes: fig|287.6624.peg.539

5. 3-sulfolactate bisulfite-lyase, EC 4.4.1.24
   3-Sulfolactate <-> Pyruvate + Sulfite  (cytosol_0)
   Genes: fig|287.6624.peg.3309 or fig|287.6624.peg.1912 or fig|287.6624.peg.6470 or fig|287.6624.peg.1590

6. O acetyl L homoserine acetate lyase L homocysteine forming
   H2S2O3 + O-Acetyl-L-homoserine + trdrd -> Acetate + H+ + Sulfite + Homocysteine + trdox  (cytosol_0)
   Genes: fig|287.6624.peg.4315 or fig|287.6624.peg.6383 or fig|287.6624.peg.2063

7. 5 Methyltetrahydropteroyltri L glutamate L homocysteine S methyltransferase, EC 2.1.1.14
   Homocysteine + 5-Methyltetrahydropteroyltri-L-glutamate <-> L-Methionine + Tetrahydropteroyltri-L-glutamate  (cytosol_0)
   Genes: fig|287.6624.peg.4705

8. ATP L methionine S adenosyltransferase, EC 2.5.1.6
   H2O + ATP + L-Methionine -> Phosphate + PPi + S-Adenosyl-L-methionine + H+  (cytosol_0)
   Genes: fig|287.6624.peg.589

9. S adenosyl L methionine carboxy lyase 5 deoxy 5 adenosyl3 aminopropylmethylsulfonium forming, EC 4.1.1.50
   S-Adenosyl-L-methionine + H+ -> CO2 + S-Adenosylmethioninamine  (cytosol_0)
   Genes: fig|287.6624.peg.684 or fig|287.6624.peg.6067

10. S-Adenosylmethioninamine:putrescine 3-aminopropyltransferase, EC 2.5.1.16
   Putrescine + S-Adenosylmethioninamine -> H+ + 5-Methylthioadenosine + Spermidine  (cytosol_0)
   Genes: fig|287.6624.peg.6068 or fig|287.6624.peg.4444

11. 2-keto-4-methylthiobutyrate transamination, EC 2.6.1.5, 2.6.1.57
   L-Glutamate + 4-methylthio 2-oxobutyrate <-> 2-Oxoglutarate + L-Methionine  (cytosol_0)
   Genes: fig|287.6624.peg.1302

12. 5-Methyltetrahydrofolate:L-homocysteine S-methyltransferase, EC 2.1.1.13
   Homocysteine + 5-Methyltetrahydrofolate <-> L-Methionine + Tetrahydrofolate  (cytosol_0)
   Genes: fig|287.6624.peg.4614

13. S-Adenosyl-L-homocysteine hydrolase, EC 3.3.1.1
   H2O + S-Adenosyl-homocysteine <-> Homocysteine + Adenosine  (cytosol_0)
   Genes: fig|287.6624.peg.466 or (fig|287.6624.peg.4433 or fig|287.6624.peg.2105 or fig|287.6624.peg.1252)

14. O4 succinyl L homoserine hydrogen sulfide S 3 amino 3 carboxypropyltransferase, EC 2.5.1.-, 2.5.1.48
   H2S + O-Succinyl-L-homoserine -> Succinate + Homocysteine  (cytosol_0)
   Genes: fig|287.6624.peg.2063 or fig|287.6624.peg.6383

15. O acetyl L homoserine hydrogen sulfide S 3 amino 3 carboxypropyltransferase, EC 2.5.1.49, 4.2.99.10
   H2S + O-Acetyl-L-homoserine -> Acetate + Homocysteine  (cytosol_0)
   Genes: fig|287.6624.peg.6383 or fig|287.6624.peg.4315 or fig|287.6624.peg.2063

16. S-Methyl-5-thio-D-ribulose-1-phosphate hydro-lyase, EC 4.2.1.109
   methylthioribulose-1-phosphate -> H2O + 2,3-diketo5-methylthio-1-phosphopentane  (cytosol_0)
   Genes: fig|287.6624.peg.4439

17. 2 3 diketo 5 methylthiopentyl 1 phosphate keto enol isomerase, EC 3.1.3.77, 5.3.2.5
   2,3-diketo5-methylthio-1-phosphopentane <-> 2-Hydroxy-3-keto-5-methylthiopentenyl-1-phosphate  (cytosol_0)
   Genes: fig|287.6624.peg.4441

18. 2 hydroxy 5 methylthio 3 oxopent 1 enyl phosphate phosphohydrolase, EC 3.1.3.77, 3.1.3.87
   H2O + 2-Hydroxy-3-keto-5-methylthiopentenyl-1-phosphate -> Phosphate + 1,2-dihydroxy-3-keto-5-methylthiopentene  (cytosol_0)
   Genes: fig|287.6624.peg.4441

19. 1 2 dihydroxy 5 methylthiopent 1 en 3 one oxygen oxidoreductase formate forming, EC 1.13.11.54
   O2 + 1,2-dihydroxy-3-keto-5-methylthiopentene -> Formate + 2 H+ + 4-methylthio 2-oxobutyrate  (cytosol_0)
   Genes: fig|287.6624.peg.4440

20. Acetyl-CoA:L-homoserine O-acetyltransferase, EC 2.3.1.31
   Acetyl-CoA + L-Homoserine -> CoA + O-Acetyl-L-homoserine  (cytosol_0)
   Genes: fig|287.6624.peg.422 or fig|287.6624.peg.3139

21. 3-Mercaptolactate:NAD+ oxidoreductase, EC 1.1.1.27
   NAD + 3-Mercaptolactate <-> NADH + H+ + Mercaptopyruvate  (cytosol_0)
   Genes: fig|287.6624.peg.6065 or fig|287.6624.peg.5263

Genes: fig|287.6624.peg.4887, fig|287.6624.peg.1284, fig|287.6624.peg.2596, fig|287.6624.peg.4886, fig|287.6624.peg.3665, fig|287.6624.peg.4439, fig|287.6624.peg.2063, fig|287.6624.peg.6383, fig|287.6624.peg.4315, fig|287.6624.peg.4705, fig|287.6624.peg.433, fig|287.6624.peg.589, fig|287.6624.peg.539, fig|287.6624.peg.422, fig|287.6624.peg.3139, fig|287.6624.peg.6065, fig|287.6624.peg.5263, fig|287.6624.peg.3309, fig|287.6624.peg.1912, fig|287.6624.peg.6470, fig|287.6624.peg.1590, fig|287.6624.peg.1302, fig|287.6624.peg.4440, fig|287.6624.peg.4614, fig|287.6624.peg.6068, fig|287.6624.peg.4444, fig|287.6624.peg.466, fig|287.6624.peg.4433, fig|287.6624.peg.2105, fig|287.6624.peg.1252, fig|287.6624.peg.4441, fig|287.6624.peg.684, fig|287.6624.peg.6067

Subsystem: Cysteine and methionine metabolism